Glycerophospholipid metabolism - Ligilactobacillus salivarius UCC118
KEGG pathway lsl00564
Organism: Ligilactobacillus salivarius UCC118 (Prokaryotes > Bacteria > Bacilli > Ligilactobacillus)
Genes are placed on KEGG's reference pathway by orthology. The organism may not use every step.
Class: Metabolism > Lipid metabolism

[Reactions]
- Phosphatidate => CDP-diacylglycerol. CTP + Phosphatidate <=> Diphosphate + CDP-diacylglycerol (R01799, EC 2.7.7.41). Catalysed by phosphatidate cytidylyltransferase: cdsA (LSL_0564).
- 1,2-Diacyl-sn-glycerol => Phosphatidate. ATP + 1,2-Diacyl-sn-glycerol <=> ADP + Phosphatidate (R02240, EC 2.7.1.107). Catalysed by diacylglycerol kinase (ATP): LSL_1343.
- sn-Glycero-3-phosphocholine => sn-Glycerol 3-phosphate + Choline. sn-Glycero-3-phosphocholine + H2O <=> Choline + sn-Glycerol 3-phosphate (R01030, EC 3.1.4.46). Catalysed by glycerophosphoryl diester phosphodiesterase: LSL_1710, LSL_1601.
- sn-Glycerol 3-phosphate <=> Glycerone phosphate. sn-Glycerol 3-phosphate + NAD+ <=> Glycerone phosphate + NADH + H+ (R00842, EC 1.1.1.94). Catalysed by glycerol-3-phosphate dehydrogenase (NAD(P)+): gpsA (LSL_0372).
- 1-Acyl-sn-glycerol 3-phosphate => Phosphatidate. Phosphatidate + CoA <=> 1-Acyl-sn-glycerol 3-phosphate + Acyl-CoA (R02241, EC 2.3.1.51). Catalysed by 1-acyl-sn-glycerol-3-phosphate acyltransferase: plsC (LSL_0508).
- sn-Glycerol 3-phosphate <=> Glycerone phosphate. sn-Glycerol 3-phosphate + NADP+ <=> Glycerone phosphate + NADPH + H+ (R00844, EC 1.1.1.94). Catalysed by glycerol-3-phosphate dehydrogenase (NAD(P)+): gpsA.
- sn-Glycerol 3-phosphate <=> Glycerone phosphate. sn-Glycerol 3-phosphate + Oxygen <=> Glycerone phosphate + Hydrogen peroxide (R00846, EC 1.1.3.21). Catalysed by alpha-glycerophosphate oxidase: glpO (LSL_0111).
- sn-Glycerol 3-phosphate => 1-Acyl-sn-glycerol 3-phosphate. Acyl phosphate + sn-Glycerol 3-phosphate <=> 1-Acyl-sn-glycerol 3-phosphate + Orthophosphate (R12241, EC 2.3.1.275). Catalysed by acyl phosphate:glycerol-3-phosphate acyltransferase: LSL_0870.
- sn-Glycero-3-phosphoethanolamine => Ethanolamine + sn-Glycerol 3-phosphate. sn-Glycero-3-phosphoethanolamine + H2O <=> Ethanolamine + sn-Glycerol 3-phosphate (R01470, EC 3.1.4.46). Catalysed by glycerophosphoryl diester phosphodiesterase: LSL_1710, LSL_1601.
- CDP-diacylglycerol => Phosphatidylglycerophosphate. CDP-diacylglycerol + sn-Glycerol 3-phosphate <=> CMP + Phosphatidylglycerophosphate (R01801, EC 2.7.8.5). Catalysed by CDP-diacylglycerol---glycerol-3-phosphate 3-phosphatidyltransferase: pgsA (LSL_1131).
- Phosphatidylglycerol => Cardiolipin. 2 Phosphatidylglycerol <=> Cardiolipin + Glycerol (R07390, EC 2.7.8.-). Catalysed by cardiolipin synthase A/B: cls (LSL_0673).
